One subsystem of Leptolyngbya_sp.O-77 (paromita98/RECONSTRUCTION-OF-GENOME-SCALE-METABOLIC-MODEL), a genome-scale metabolic model of an organism or community that the file does not name: 5 reactions and 1 gene.

- H2O + Melitose -> D-Fructose + Melibiose in the cytosol. Raffinose fructohydrolase (EC 3.2.1.26), encoded by NZ_AP017367_1_869567_870886. KEGG R02410, R06100; MetaNetX MNXR103420.
- H2O + Stachyose -> D-Fructose + Manninotriose in the cytosol. Stachyose fructohydrolase (EC 3.2.1.26), encoded by NZ_AP017367_1_869567_870886. KEGG R03635, R06101; MetaNetX MNXR108314.
- H2O + 6-Phosphosucrose -> D-glucose-6-phosphate + D-Fructose in the cytosol. Sucrose 6-phosphate fructohydrolase (EC 3.2.1.26), encoded by NZ_AP017367_1_869567_870886. KEGG R03921; MetaNetX MNXR99590.
- H2O + Sucrose -> ALPHA-D-GLUCOSE + FRUCTOSE in the cytosol. sucrose alpha-glucohydrolase (EC 3.2.1.26, 3.2.1.48), encoded by NZ_AP017367_1_869567_870886.
- H2O + 6-Phosphosucrose -> FRUCTOSE + 6-O-phosphonato-alpha-D-glucopyranose in the cytosol. R06102 (EC 3.2.1.26), encoded by NZ_AP017367_1_869567_870886.

Subsystem: inulin degradation